Histidine metabolism in an organism or community that the file does not name
Subsystem of iGC535 (cristalzucsd/Nitrosomonaseuropaea), a genome-scale metabolic model of an organism or community that the file does not name. It holds 10 reactions and 12 genes.
The model file names no subsystems; reactions are grouped by the subsystem or pathway that their identifiers have in BiGG, VMH, KEGG or MetaCyc, so a group may be only a fragment of its pathway.

1. Phosphoribosylpyrophosphate synthetase, EC 2.7.6.1
   ATP + Alpha-D-Ribose 5-phosphate <-> AMP + H+ + 5-Phospho-alpha-D-ribose 1-diphosphate  (cytosol)
   Genes: ALW85_RS09515

2. ATP phosphoribosyltransferase, EC 2.4.2.17
   ATP + 5-Phospho-alpha-D-ribose 1-diphosphate -> Diphosphate + 1-(5-Phosphoribosyl)-ATP  (cytosol)
   Genes: ALW85_RS04555 and ALW85_RS06675

3. Phosphoribosyl-ATP pyrophosphatase, EC 3.6.1.31
   H2O + 1-(5-Phosphoribosyl)-ATP -> H+ + Diphosphate + 1-(5-Phosphoribosyl)-AMP  (cytosol)
   Genes: ALW85_RS03360

4. Phosphoribosyl-AMP cyclohydrolase, EC 3.5.4.19
   H2O + 1-(5-Phosphoribosyl)-AMP -> 1-(5-Phosphoribosyl)-5-[(5-phosphoribosylamino)methylideneamino]imidazole-4-carboxamide  (cytosol)
   Genes: ALW85_RS03365

5. 1-(5-phosphoribosyl)-5-[(5-phosphoribosylamino)methylideneamino)imidazole-4-carboxamide isomerase, EC 5.3.1.16
   1-(5-Phosphoribosyl)-5-[(5-phosphoribosylamino)methylideneamino]imidazole-4-carboxamide <-> 5-[(5-phospho-1-deoxyribulos-1-ylamino)methylideneamino]-1-(5-phosphoribosyl)imidazole-4-carboxamide  (cytosol)
   Genes: ALW85_RS03375

6. Imidazole-glycerol-3-phosphate synthase, EC 2.4.2.-, 4.1.3.-, 4.3.2.
   L-Glutamine + 5-[(5-phospho-1-deoxyribulos-1-ylamino)methylideneamino]-1-(5-phosphoribosyl)imidazole-4-carboxamide -> 5-Amino-1-(5-Phospho-D-ribosyl)imidazole-4-carboxamide + D-erythro-1-(Imidazol-4-yl)glycerol 3-phosphate + L-Glutamate + H+  (cytosol)
   Genes: ALW85_RS03370 and ALW85_RS03380

7. Imidazoleglycerol-phosphate dehydratase, EC 4.2.1.19
   D-erythro-1-(Imidazol-4-yl)glycerol 3-phosphate -> H2O + 3-(Imidazol-4-yl)-2-oxopropyl phosphate  (cytosol)
   Genes: ALW85_RS03385

8. Histidinol-phosphate transaminase, EC 2.6.1.9
   L-Glutamate + 3-(Imidazol-4-yl)-2-oxopropyl phosphate -> 2-Oxoglutarate + L-Histidinol phosphate  (cytosol)
   Genes: ALW85_RS03390

9. Histidinol-phosphatase, EC 3.1.3.15
   H2O + L-Histidinol phosphate -> L-Histidinol + Phosphate  (cytosol)
   Genes: ALW85_RS06150

10. Histidinol dehydrogenase, EC 1.1.1.23
   H2O + L-Histidinol + 2 NAD+ -> 3 H+ + L-Histidine + 2 NADH  (cytosol)
   Genes: ALW85_RS04560